Path2Models BMID000000141530: Pantothenate and CoA biosynthesis
Organism: Arthrobacter chlorophenolicus (strain A6 / ATCC 700700 / DSM 12829 / JCM 12360)
20 reactions and 37 genes.
The model assigns no subsystems; reactions are grouped by the KEGG pathway of their KEGG reaction, so a group may be only a fragment of its pathway. Arrows are two-way because the pipeline did not curate directions.

1. pyruvate:pyruvate acetaldehydetransferase (decarboxylating) (MNXR392_i), EC 2.2.1.6, 4.1.3.18
   H(+) + 2 pyruvate ⇌ CO(2) + 2-acetyllactate  (intracellular)
   Genes: Achl_0968 or Achl_2278 or Achl_2279 or MetaCyc_GH1A_2325_MONOMER or MetaCyc_GH1A_2326_MONOMER

2. 2,3-Dihydroxy-3-methylbutanoate:NADP+ oxidoreductase (isomerizing) (MNXR3145_i), EC 1.1.1.86
   H(+) + 2-acetyllactate + NADPH ⇌ NADP(+) + 2,3-dihydroxy-3-methylbutanoate  (intracellular)
   Genes: Achl_2277 or MetaCyc_GH1A_2324_MONOMER

3. 2,3-Dihydroxy-3-methylbutanoate hydro-lyase (MNXR1535_i), EC 4.2.1.9
   2,3-dihydroxy-3-methylbutanoate ⇌ H2O + 3-methyl-2-oxobutanoate  (intracellular)
   Genes: Achl_0143 or Achl_2280 or Achl_3368 or MetaCyc_GH1A_146_MONOMER or MetaCyc_GH1A_2327_MONOMER or MetaCyc_GH1A_3426_MONOMER

4. L-Valine:2-oxoglutarate aminotransferase (MNXR32586_i), EC 2.6.1.42, 2.6.1.6
   3-methyl-2-oxobutanoate + L-glutamate ⇌ L-valine zwitterion + 2-oxoglutarate  (intracellular)
   Genes: Achl_2267 or Achl_2553 or Achl_3862 or MetaCyc_GH1A_2314_MONOMER

5. 5,10-Methylenetetrahydrofolate:3-methyl-2-oxobutanoate hydroxymethyltransferase (MNXR3626_i), EC 2.1.2.11
   (6R)-5,10-methylenetetrahydrofolate + H2O + 3-methyl-2-oxobutanoate ⇌ (6S)-5,6,7,8-tetrahydrofolate + 2-dehydropantoate  (intracellular)
   Genes: Achl_1590 or MetaCyc_GH1A_1620_MONOMER

6. (R)-Pantoate:NADP+ 2-oxidoreductase (MNXR1788_i), EC 1.1.1.169
   H(+) + NADPH + 2-dehydropantoate ⇌ NADP(+) + (R)-pantoate  (intracellular)

7. (R)-Pantoate:beta-alanine ligase (AMP-forming) (MNXR4088_i), EC 6.3.2.1
   H(+) + diphosphate(3-) + AMP + (R)-pantothenate ⇌ beta-alanine zwitterion + ATP + (R)-pantoate  (intracellular)
   Genes: Achl_0323 or MetaCyc_GH1A_326_MONOMER

8. L-aspartate 1-carboxy-lyase (beta-alanine-forming) (MNXR855_i), EC 4.1.1.11, 4.1.1.15
   H(+) + L-aspartate(1-) ⇌ CO(2) + beta-alanine zwitterion  (intracellular)
   Genes: Achl_3676 or MetaCyc_GH1A_3735_MONOMER

9. Pantothenate amidohydrolase (MNXR6078_i), EC 3.5.1.22
   H2O + (R)-pantothenate ⇌ beta-alanine zwitterion + (R)-pantoate  (intracellular)
   Genes: Achl_0323

10. N-[(R)-4'-Phosphopantothenoyl]-L-cysteine carboxy-lyase (MNXR4382_i), EC 4.1.1.36
   H(+) + N-[(R)-4-phosphonatopantothenoyl]-L-cysteinate ⇌ CO(2) + D-pantetheine 4'-phosphate  (intracellular)
   Genes: Achl_1994 or MetaCyc_GH1A_2032_MONOMER

11. ATP:pantothenate 4'-phosphotransferase (MNXR5843_i), EC 2.7.1.33, 2.7.1.34
   H(+) + D-pantetheine 4'-phosphate + ADP ⇌ pantetheine + ATP  (intracellular)
   Genes: Achl_2622

12. ATP:pantetheine-4'-phosphate adenylyltransferase (MNXR4514_i), EC 2.7.7.3
   H(+) + ATP + D-pantetheine 4'-phosphate ⇌ diphosphate(3-) + 3'-dephospho-CoA(2-)  (intracellular)
   Genes: Achl_2243 or MetaCyc_GH1A_2288_MONOMER

13. ATP:dephospho-CoA 3'-phosphotransferase (MNXR1772_i), EC 2.7.1.24
   H(+) + CoA + ADP ⇌ ATP + 3'-dephospho-CoA(2-)  (intracellular)
   Genes: Achl_1809 or MetaCyc_GH1A_1846_MONOMER

14. Dephospho-CoA nucleotidohydrolase (MNXR1773_i), EC 3.6.1.9
   H2O + 3'-dephospho-CoA(2-) ⇌ 2 H(+) + AMP + D-pantetheine 4'-phosphate  (intracellular)
   Genes: Achl_2243

15. [Acyl-carrier-protein] 4'-pantetheine-phosphohydrolase (MNXR35616_i), EC 3.1.4.14
   H2O + holo-[acyl-carrier protein] ⇌ apo-[acyl-carrier protein] + D-pantetheine 4'-phosphate  (intracellular)

16. CoA:apo-[acyl-carrier-protein] pantetheinephosphotransferase (MNXR35618_i), EC 2.7.8.-, 2.7.8.7
   CoA + apo-[acyl-carrier protein] ⇌ adenosine 3',5'-bisphosphate + holo-[acyl-carrier protein]  (intracellular)
   Genes: Achl_2620 or Achl_1493 or Achl_1742 or MetaCyc_GH1A_1519_MONOMER or MetaCyc_GH1A_1779_MONOMER or MetaCyc_GH1A_2673_MONOMER

17. (R)-4'-Phosphopantothenate:L-cysteine ligase (MNXR4401_i), EC 6.3.2.5
   H(+) + diphosphate(3-) + AMP + N-[(R)-4-phosphonatopantothenoyl]-L-cysteinate ⇌ ATP + (R)-4'-phosphopantothenate + L-cysteine zwitterion  (intracellular)
   Genes: Achl_1994

18. (R)-4'-Phosphopantothenate:L-cysteine ligase (MNXR4400_i), EC 6.3.2.5
   (R)-4'-phosphopantothenate + L-cysteine zwitterion + CTP(3-) ⇌ H(+) + diphosphate(3-) + CMP + N-[(R)-4-phosphonatopantothenoyl]-L-cysteinate  (intracellular)
   Genes: Achl_1994 or MetaCyc_GH1A_2032_MONOMER

19. ATP:pantothenate 4'-phosphotransferase (MNXR15661_i), EC 2.7.1.33
   H(+) + N-[(R)-4-phosphonatopantothenoyl]-L-cysteinate + ADP ⇌ ATP + N-[(R)-pantothenoyl]-L-cysteinate  (intracellular)
   Genes: Achl_2622

20. ATP:pantothenate 4'-phosphotransferase (MNXR4362_i), EC 2.7.1.33
   H(+) + (R)-4'-phosphopantothenate + ADP ⇌ ATP + (R)-pantothenate  (intracellular)
   Genes: Achl_2622 or MetaCyc_GH1A_2675_MONOMER